One subsystem of GCF_022693435.1 (pascalaldo/bigg_models_data), a genome-scale metabolic model of an organism or community that the file does not name: 9 reactions and 9 genes.
The model file names no subsystems; reactions are grouped by the subsystem or pathway that their identifiers have in BiGG, VMH, KEGG or MetaCyc, so a group may be only a fragment of its pathway.

1. Arabinose reductase, EC 1.1.1.2, 1.1.1.21
   L-Arabinose + H+ + NADPH <=> L Arabinitol + NADP+  (cytosol)
   Genes: CLOINNGCF_022693435_02630

2. Beta glucosidase  cellobiose, EC 3.2.1.21, 3.2.1.74
   Cellobiose + H2O => 2 D-Glucose  (extracellular space)
   Genes: CLOINNGCF_022693435_02550 or CLOINNGCF_022693435_10845

3. Beta glucosidase  methyl alpha D glucoside, EC 3.2.1.21
   H2O + Alpha Methyl D glucoside => D-Glucose + Methanol  (extracellular space)
   Genes: CLOINNGCF_022693435_02550

4. Beta glucosidase, EC 3.2.1.21
   H2O + Beta Methylglucoside => D-Glucose + Methanol  (extracellular space)
   Genes: CLOINNGCF_022693435_02550

5. Glyoxalate carboligase, EC 4.1.1.47
   2 Glyoxylate + H+ => 2 Hydroxy 3 oxopropanoate + CO2  (cytosol)

6. 2 hydroxy 3 oxopropionate reductase  NAD, EC 1.1.1.60
   (R)-Glycerate + NAD+ <=> 2 Hydroxy 3 oxopropanoate + H+ + NADH  (cytosol)
   Genes: CLOINNGCF_022693435_20950

7. Inositol catabolic reactions  lumped
   2-Inosose + ATP => ADP + Dihydroxyacetone phosphate + 2 H+ + Malonate semialdehyde  (cytosol)
   Genes: CLOINNGCF_022693435_00050

8. B phosphoglucomutase, EC 5.4.2.6
   Beta D glucose 6 phosphate <=> Beta D Glucose 1 phosphate  (cytosol)
   Genes: CLOINNGCF_022693435_01640

9. Salicin 6 phosphate glucohydrolase, EC 3.2.1.86
   H2O + Salicin 6-phosphate => 2 Hydroxymethyl phenol + D-Glucose 6-phosphate  (cytosol)
   Genes: CLOINNGCF_022693435_01255 or CLOINNGCF_022693435_09140 or CLOINNGCF_022693435_14555 or (CLOINNGCF_022693435_01255 and CLOINNGCF_022693435_14555)

Genes: CLOINNGCF_022693435_02630, CLOINNGCF_022693435_02550, CLOINNGCF_022693435_10845, CLOINNGCF_022693435_20950, CLOINNGCF_022693435_00050, CLOINNGCF_022693435_01640, CLOINNGCF_022693435_01255, CLOINNGCF_022693435_09140, CLOINNGCF_022693435_14555

Subsystem: Carbohydrates and related molecules